EcuniculiGBM1 (maureencarey/paradigm): Valine, leucine, and isoleucine metabolism
Organism: an organism or community that the file does not name
4 reactions and 1 gene.
The model file names no subsystems; reactions are grouped by the subsystem or pathway that their identifiers have in BiGG, VMH, KEGG or MetaCyc, so a group may be only a fragment of its pathway.

1. 3-Methyl-2-oxobutanoate:lipoamide oxidoreductase(decarboxylating and acceptor-2-methylpropanoylating) (3M2OBLOXRD), EC 1.2.4.4
   3-Methyl-2-oxobutanoate + H+ + Lipoamide => S-(2-Methylpropanoyl)-dihydrolipoamide + CO2  (cytosol)
   Genes: ECU04_1160-t26_1-p1
   MetaNetX MNXR94910

2. 2-aceto-2-hydroxybutanoate synthase (ACHBS), EC 2.2.1.6
   2-Oxobutanoate + H+ + Pyruvate => (S)-2-Aceto-2-hydroxybutanoate + CO2  (cytosol)
   Rhea 27656, 27654; KEGG R08648; MetaNetX MNXR95260

3. Ketol-acid reductoisomerase (2-Acetolactate) (KARA2), EC 1.1.1.86
   (S)-2-Aceto-2-hydroxybutanoate + H+ + NADPH => (R)-2,3-Dihydroxy-3-methylpentanoate + NADP+  (cytosol)
   Rhea 13495, 13493; MetaNetX MNXR100902

4. Dihydroxy-acid dehydratase (2,3-dihydroxy-3-methylpentanoate) (DHAD2), EC 4.2.1.9
   (R)-2,3-Dihydroxy-3-methylpentanoate => (S)-3-Methyl-2-oxopentanoate + H2O  (cytosol)
   Rhea 27694, 27695; KEGG R05070; MetaNetX MNXR97359